A KEGG organism pathway
Organism: Calonectris borealis (Cory's shearwater) (Eukaryotes > Animals > Birds > other Neoaves)
Projected from a reference pathway through KEGG orthologs, so not all of it need apply to this organism.
Only part of this genome's gene assignments is listed here. (part 1 of 2)

[Reaction sequence 1]
1) Acetyl-[acyl-carrier protein] + Malonyl-[acyl-carrier protein] => Acetoacetyl-[acp]. Acetyl-[acyl-carrier protein] + Malonyl-[acyl-carrier protein] <=> Acetoacetyl-[acp] + CO2 + Acyl-carrier protein (R04355, EC 2.3.1.179, 2.3.1.85). Catalysed by fatty acid synthase, animal type: FASN (142090822); 3-oxoacyl-[acyl-carrier-protein] synthase II: OXSM (142079350).
2) Acetoacetyl-[acp] => (3R)-3-Hydroxybutanoyl-[acyl-carrier protein]. (3R)-3-Hydroxybutanoyl-[acyl-carrier protein] + NADP+ <=> Acetoacetyl-[acp] + NADPH + H+ (R04533, EC 2.3.1.85, 1.1.1.-). Catalysed by fatty acid synthase, animal type: FASN; carbonyl reductase 4 / 3-oxoacyl-[acyl-carrier protein] reductase beta subunit: CBR4 (142081950).
3) (3R)-3-Hydroxybutanoyl-[acyl-carrier protein] => But-2-enoyl-[acyl-carrier protein]. (3R)-3-Hydroxybutanoyl-[acyl-carrier protein] <=> But-2-enoyl-[acyl-carrier protein] + H2O (R04428, EC 2.3.1.85, 4.2.1.-). Catalysed by fatty acid synthase, animal type: FASN; 3-hydroxyacyl-thioester dehydratase, animal type: HTD2 (142086136).
4) But-2-enoyl-[acyl-carrier protein] => Butyryl-[acp]. Butyryl-[acp] + NADP+ <=> But-2-enoyl-[acyl-carrier protein] + NADPH + H+ (R04430, EC 2.3.1.85, 1.3.1.-). Catalysed by fatty acid synthase, animal type: FASN; mitochondrial enoyl-[acyl-carrier protein] reductase / trans-2-enoyl-CoA reductase: MECR (142092941).
5) Butyryl-[acp] + Malonyl-[acyl-carrier protein] => 3-Oxohexanoyl-[acp]. Butyryl-[acp] + Malonyl-[acyl-carrier protein] <=> 3-Oxohexanoyl-[acp] + CO2 + Acyl-carrier protein (R04952, EC 2.3.1.179, 2.3.1.85). Catalysed by fatty acid synthase, animal type: FASN; 3-oxoacyl-[acyl-carrier-protein] synthase II: OXSM.
6) 3-Oxohexanoyl-[acp] => (3R)-3-Hydroxyhexanoyl-[acyl-carrier protein]. (3R)-3-Hydroxyhexanoyl-[acyl-carrier protein] + NADP+ <=> 3-Oxohexanoyl-[acp] + NADPH + H+ (R04953, EC 2.3.1.85, 1.1.1.-). Catalysed by fatty acid synthase, animal type: FASN; carbonyl reductase 4 / 3-oxoacyl-[acyl-carrier protein] reductase beta subunit: CBR4.
7) (3R)-3-Hydroxyhexanoyl-[acyl-carrier protein] => trans-Hex-2-enoyl-[acp]. (3R)-3-Hydroxyhexanoyl-[acyl-carrier protein] <=> trans-Hex-2-enoyl-[acp] + H2O (R04954, EC 2.3.1.85, 4.2.1.-). Catalysed by fatty acid synthase, animal type: FASN; 3-hydroxyacyl-thioester dehydratase, animal type: HTD2.
8) trans-Hex-2-enoyl-[acp] => Hexanoyl-[acp]. Hexanoyl-[acp] + NADP+ <=> trans-Hex-2-enoyl-[acp] + NADPH + H+ (R04956, EC 2.3.1.85, 1.3.1.-). Catalysed by fatty acid synthase, animal type: FASN; mitochondrial enoyl-[acyl-carrier protein] reductase / trans-2-enoyl-CoA reductase: MECR.
9) Hexanoyl-[acp] + Malonyl-[acyl-carrier protein] => 3-Oxooctanoyl-[acp]. Hexanoyl-[acp] + Malonyl-[acyl-carrier protein] <=> 3-Oxooctanoyl-[acp] + CO2 + Acyl-carrier protein (R04957, EC 2.3.1.179, 2.3.1.85). Catalysed by fatty acid synthase, animal type: FASN; 3-oxoacyl-[acyl-carrier-protein] synthase II: OXSM.
10) 3-Oxooctanoyl-[acp] => (3R)-3-Hydroxyoctanoyl-[acyl-carrier protein]. (3R)-3-Hydroxyoctanoyl-[acyl-carrier protein] + NADP+ <=> 3-Oxooctanoyl-[acp] + NADPH + H+ (R04536, EC 2.3.1.85, 1.1.1.-). Catalysed by fatty acid synthase, animal type: FASN; carbonyl reductase 4 / 3-oxoacyl-[acyl-carrier protein] reductase beta subunit: CBR4.
11) (3R)-3-Hydroxyoctanoyl-[acyl-carrier protein] => trans-Oct-2-enoyl-[acp]. (3R)-3-Hydroxyoctanoyl-[acyl-carrier protein] <=> trans-Oct-2-enoyl-[acp] + H2O (R04537, EC 2.3.1.85, 4.2.1.-). Catalysed by fatty acid synthase, animal type: FASN; 3-hydroxyacyl-thioester dehydratase, animal type: HTD2.
12) trans-Oct-2-enoyl-[acp] => Octanoyl-[acp]. Octanoyl-[acp] + NADP+ <=> trans-Oct-2-enoyl-[acp] + NADPH + H+ (R04959, EC 2.3.1.85, 1.3.1.-). Catalysed by fatty acid synthase, animal type: FASN; mitochondrial enoyl-[acyl-carrier protein] reductase / trans-2-enoyl-CoA reductase: MECR.
13) Octanoyl-[acp] + Malonyl-[acyl-carrier protein] => 3-Oxodecanoyl-[acp]. Octanoyl-[acp] + Malonyl-[acyl-carrier protein] <=> 3-Oxodecanoyl-[acp] + CO2 + Acyl-carrier protein (R04960, EC 2.3.1.179, 2.3.1.85). Catalysed by fatty acid synthase, animal type: FASN; 3-oxoacyl-[acyl-carrier-protein] synthase II: OXSM.
14) 3-Oxodecanoyl-[acp] => (3R)-3-Hydroxydecanoyl-[acyl-carrier protein]. (3R)-3-Hydroxydecanoyl-[acyl-carrier protein] + NADP+ <=> 3-Oxodecanoyl-[acp] + NADPH (R04534, EC 2.3.1.85, 1.1.1.-). Catalysed by fatty acid synthase, animal type: FASN; carbonyl reductase 4 / 3-oxoacyl-[acyl-carrier protein] reductase beta subunit: CBR4.
15) (3R)-3-Hydroxydecanoyl-[acyl-carrier protein] => trans-Dec-2-enoyl-[acp]. (3R)-3-Hydroxydecanoyl-[acyl-carrier protein] <=> trans-Dec-2-enoyl-[acp] + H2O (R04535, EC 2.3.1.85, 4.2.1.-). Catalysed by fatty acid synthase, animal type: FASN; 3-hydroxyacyl-thioester dehydratase, animal type: HTD2.
16) trans-Dec-2-enoyl-[acp] => Decanoyl-[acp]. Decanoyl-[acp] + NADP+ <=> trans-Dec-2-enoyl-[acp] + NADPH + H+ (R04962, EC 2.3.1.85, 1.3.1.-). Catalysed by fatty acid synthase, animal type: FASN; mitochondrial enoyl-[acyl-carrier protein] reductase / trans-2-enoyl-CoA reductase: MECR.
17) Decanoyl-[acp] + Malonyl-[acyl-carrier protein] => 3-Oxododecanoyl-[acp]. Decanoyl-[acp] + Malonyl-[acyl-carrier protein] <=> 3-Oxododecanoyl-[acp] + CO2 + Acyl-carrier protein (R04963, EC 2.3.1.179, 2.3.1.85). Catalysed by fatty acid synthase, animal type: FASN; 3-oxoacyl-[acyl-carrier-protein] synthase II: OXSM.
18) 3-Oxododecanoyl-[acp] => (3R)-3-Hydroxydodecanoyl-[acyl-carrier protein]. (3R)-3-Hydroxydodecanoyl-[acyl-carrier protein] + NADP+ <=> 3-Oxododecanoyl-[acp] + NADPH + H+ (R04964, EC 2.3.1.85, 1.1.1.-). Catalysed by fatty acid synthase, animal type: FASN; carbonyl reductase 4 / 3-oxoacyl-[acyl-carrier protein] reductase beta subunit: CBR4.
19) (3R)-3-Hydroxydodecanoyl-[acyl-carrier protein] => trans-Dodec-2-enoyl-[acp]. (3R)-3-Hydroxydodecanoyl-[acyl-carrier protein] <=> trans-Dodec-2-enoyl-[acp] + H2O (R04965, EC 2.3.1.85, 4.2.1.-). Catalysed by fatty acid synthase, animal type: FASN; 3-hydroxyacyl-thioester dehydratase, animal type: HTD2.
20) trans-Dodec-2-enoyl-[acp] => Dodecanoyl-[acyl-carrier protein]. Dodecanoyl-[acyl-carrier protein] + NADP+ <=> trans-Dodec-2-enoyl-[acp] + NADPH + H+ (R04725, EC 2.3.1.85, 1.3.1.-). Catalysed by fatty acid synthase, animal type: FASN; mitochondrial enoyl-[acyl-carrier protein] reductase / trans-2-enoyl-CoA reductase: MECR.
21) Dodecanoyl-[acyl-carrier protein] + Malonyl-[acyl-carrier protein] => 3-Oxotetradecanoyl-[acp]. Dodecanoyl-[acyl-carrier protein] + Malonyl-[acyl-carrier protein] <=> 3-Oxotetradecanoyl-[acp] + CO2 + Acyl-carrier protein (R04726, EC 2.3.1.179, 2.3.1.85). Catalysed by fatty acid synthase, animal type: FASN; 3-oxoacyl-[acyl-carrier-protein] synthase II: OXSM.
22) 3-Oxotetradecanoyl-[acp] => (3R)-3-Hydroxytetradecanoyl-[acyl-carrier protein]. (3R)-3-Hydroxytetradecanoyl-[acyl-carrier protein] + NADP+ <=> 3-Oxotetradecanoyl-[acp] + NADPH + H+ (R04566, EC 2.3.1.85, 1.1.1.-). Catalysed by fatty acid synthase, animal type: FASN; carbonyl reductase 4 / 3-oxoacyl-[acyl-carrier protein] reductase beta subunit: CBR4.
23) (3R)-3-Hydroxytetradecanoyl-[acyl-carrier protein] => trans-Tetradec-2-enoyl-[acp]. (3R)-3-Hydroxytetradecanoyl-[acyl-carrier protein] <=> trans-Tetradec-2-enoyl-[acp] + H2O (R04568, EC 2.3.1.85, 4.2.1.-). Catalysed by fatty acid synthase, animal type: FASN; 3-hydroxyacyl-thioester dehydratase, animal type: HTD2.
24) trans-Tetradec-2-enoyl-[acp] => Tetradecanoyl-[acp]. Tetradecanoyl-[acp] + NADP+ <=> trans-Tetradec-2-enoyl-[acp] + NADPH + H+ (R04967, EC 2.3.1.85, 1.3.1.-). Catalysed by fatty acid synthase, animal type: FASN; mitochondrial enoyl-[acyl-carrier protein] reductase / trans-2-enoyl-CoA reductase: MECR.
25) Tetradecanoyl-[acp] + Malonyl-[acyl-carrier protein] => 3-Oxohexadecanoyl-[acp]. Tetradecanoyl-[acp] + Malonyl-[acyl-carrier protein] <=> 3-Oxohexadecanoyl-[acp] + CO2 + Acyl-carrier protein (R04968, EC 2.3.1.179, 2.3.1.85). Catalysed by fatty acid synthase, animal type: FASN; 3-oxoacyl-[acyl-carrier-protein] synthase II: OXSM.
26) 3-Oxohexadecanoyl-[acp] => (3R)-3-Hydroxypalmitoyl-[acyl-carrier protein]. (3R)-3-Hydroxypalmitoyl-[acyl-carrier protein] + NADP+ <=> 3-Oxohexadecanoyl-[acp] + NADPH + H+ (R04543, EC 2.3.1.85, 1.1.1.-). Catalysed by fatty acid synthase, animal type: FASN; carbonyl reductase 4 / 3-oxoacyl-[acyl-carrier protein] reductase beta subunit: CBR4.
27) (3R)-3-Hydroxypalmitoyl-[acyl-carrier protein] => trans-Hexadec-2-enoyl-[acp]. (3R)-3-Hydroxypalmitoyl-[acyl-carrier protein] <=> trans-Hexadec-2-enoyl-[acp] + H2O (R04544, EC 2.3.1.85, 4.2.1.-). Catalysed by fatty acid synthase, animal type: FASN; 3-hydroxyacyl-thioester dehydratase, animal type: HTD2.
28) trans-Hexadec-2-enoyl-[acp] => Hexadecanoyl-[acp]. Hexadecanoyl-[acp] + NADP+ <=> trans-Hexadec-2-enoyl-[acp] + NADPH + H+ (R04970, EC 2.3.1.85, 1.3.1.-). Catalysed by fatty acid synthase, animal type: FASN; mitochondrial enoyl-[acyl-carrier protein] reductase / trans-2-enoyl-CoA reductase: MECR.

[Reaction sequence 2]
1) Palmitoyl-CoA => trans-Hexadec-2-enoyl-CoA. Palmitoyl-CoA + FAD <=> trans-Hexadec-2-enoyl-CoA + FADH2 (R01279, EC 1.3.3.6, 1.3.8.7, 1.3.8.8, 1.3.8.9). Catalysed by acyl-CoA oxidase: ACOX3 (142081707), ACOX1 (142091099); acyl-CoA dehydrogenase: 142076356, ACADM (142084666); long-chain-acyl-CoA dehydrogenase: ACADL (142083779); very long chain acyl-CoA dehydrogenase: ACADVL (142074453).
2) trans-Hexadec-2-enoyl-CoA <=> (S)-3-Hydroxyhexadecanoyl-CoA. (S)-3-Hydroxyhexadecanoyl-CoA <=> trans-Hexadec-2-enoyl-CoA + H2O (R04738, EC 4.2.1.17). Catalysed by enoyl-CoA hydratase: ECHS1 (142084015); enoyl-CoA hydratase / 3-hydroxyacyl-CoA dehydrogenase / 3,2-trans-enoyl-CoA isomerase: EHHADH (142085716); enoyl-CoA hydratase / long-chain 3-hydroxyacyl-CoA dehydrogenase: HADHA (142080011).
3) (S)-3-Hydroxyhexadecanoyl-CoA <=> 3-Oxopalmitoyl-CoA. (S)-3-Hydroxyhexadecanoyl-CoA + NAD+ <=> 3-Oxopalmitoyl-CoA + NADH + H+ (R04737, EC 1.1.1.211, 1.1.1.35). Catalysed by 3-hydroxyacyl-CoA dehydrogenase: HADH (142082083); enoyl-CoA hydratase / 3-hydroxyacyl-CoA dehydrogenase / 3,2-trans-enoyl-CoA isomerase: EHHADH; enoyl-CoA hydratase / long-chain 3-hydroxyacyl-CoA dehydrogenase: HADHA.
4) 3-Oxopalmitoyl-CoA <=> Tetradecanoyl-CoA + Acetyl-CoA. Tetradecanoyl-CoA + Acetyl-CoA <=> CoA + 3-Oxopalmitoyl-CoA (R03991, EC 2.3.1.16). Catalysed by acetyl-CoA acyltransferase 2: 142075073, 142076065; acetyl-CoA acyltransferase: HADHB (142080013); acetyl-CoA acyltransferase 1: ACAA1 (142079662).
5) Tetradecanoyl-CoA => trans-Tetradec-2-enoyl-CoA. Tetradecanoyl-CoA + FAD <=> trans-Tetradec-2-enoyl-CoA + FADH2 (R03990, EC 1.3.3.6, 1.3.8.7, 1.3.8.8, 1.3.8.9). Catalysed by acyl-CoA oxidase: ACOX3, ACOX1; acyl-CoA dehydrogenase: 142076356, ACADM; long-chain-acyl-CoA dehydrogenase: ACADL; very long chain acyl-CoA dehydrogenase: ACADVL.
6) trans-Tetradec-2-enoyl-CoA <=> (S)-3-Hydroxytetradecanoyl-CoA. (S)-3-Hydroxytetradecanoyl-CoA <=> trans-Tetradec-2-enoyl-CoA + H2O (R04740, EC 4.2.1.17). Catalysed by enoyl-CoA hydratase: ECHS1; enoyl-CoA hydratase / 3-hydroxyacyl-CoA dehydrogenase / 3,2-trans-enoyl-CoA isomerase: EHHADH; enoyl-CoA hydratase / long-chain 3-hydroxyacyl-CoA dehydrogenase: HADHA.
7) (S)-3-Hydroxytetradecanoyl-CoA <=> 3-Oxotetradecanoyl-CoA. (S)-3-Hydroxytetradecanoyl-CoA + NAD+ <=> 3-Oxotetradecanoyl-CoA + NADH (R04739, EC 1.1.1.211, 1.1.1.35). Catalysed by 3-hydroxyacyl-CoA dehydrogenase: HADH; enoyl-CoA hydratase / 3-hydroxyacyl-CoA dehydrogenase / 3,2-trans-enoyl-CoA isomerase: EHHADH; enoyl-CoA hydratase / long-chain 3-hydroxyacyl-CoA dehydrogenase: HADHA.
8) 3-Oxotetradecanoyl-CoA <=> Lauroyl-CoA + Acetyl-CoA. Lauroyl-CoA + Acetyl-CoA <=> CoA + 3-Oxotetradecanoyl-CoA (R03858, EC 2.3.1.16). Catalysed by acetyl-CoA acyltransferase 2: 142075073, 142076065; acetyl-CoA acyltransferase: HADHB; acetyl-CoA acyltransferase 1: ACAA1.
9) Lauroyl-CoA => 2-trans-Dodecenoyl-CoA. Lauroyl-CoA + FAD <=> 2-trans-Dodecenoyl-CoA + FADH2 (R03857, EC 1.3.3.6, 1.3.8.7, 1.3.8.8). Catalysed by acyl-CoA oxidase: ACOX3, ACOX1; acyl-CoA dehydrogenase: 142076356, ACADM; long-chain-acyl-CoA dehydrogenase: ACADL.
10) 2-trans-Dodecenoyl-CoA <=> (S)-3-Hydroxydodecanoyl-CoA. (S)-3-Hydroxydodecanoyl-CoA <=> 2-trans-Dodecenoyl-CoA + H2O (R04170, EC 4.2.1.17). Catalysed by enoyl-CoA hydratase: ECHS1; enoyl-CoA hydratase / 3-hydroxyacyl-CoA dehydrogenase / 3,2-trans-enoyl-CoA isomerase: EHHADH; enoyl-CoA hydratase / long-chain 3-hydroxyacyl-CoA dehydrogenase: HADHA.
11) (S)-3-Hydroxydodecanoyl-CoA <=> 3-Oxododecanoyl-CoA. (S)-3-Hydroxydodecanoyl-CoA + NAD+ <=> 3-Oxododecanoyl-CoA + NADH + H+ (R04741, EC 1.1.1.211, 1.1.1.35). Catalysed by 3-hydroxyacyl-CoA dehydrogenase: HADH; enoyl-CoA hydratase / 3-hydroxyacyl-CoA dehydrogenase / 3,2-trans-enoyl-CoA isomerase: EHHADH; enoyl-CoA hydratase / long-chain 3-hydroxyacyl-CoA dehydrogenase: HADHA.
12) 3-Oxododecanoyl-CoA <=> Decanoyl-CoA + Acetyl-CoA. Decanoyl-CoA + Acetyl-CoA <=> CoA + 3-Oxododecanoyl-CoA (R04742, EC 2.3.1.16). Catalysed by acetyl-CoA acyltransferase 2: 142075073, 142076065; acetyl-CoA acyltransferase: HADHB; acetyl-CoA acyltransferase 1: ACAA1.
13) Decanoyl-CoA => trans-Dec-2-enoyl-CoA. Decanoyl-CoA + FAD <=> trans-Dec-2-enoyl-CoA + FADH2 (R04754, EC 1.3.3.6, 1.3.8.7, 1.3.8.8). Catalysed by acyl-CoA oxidase: ACOX3, ACOX1; acyl-CoA dehydrogenase: 142076356, ACADM; long-chain-acyl-CoA dehydrogenase: ACADL.
14) trans-Dec-2-enoyl-CoA <=> (S)-Hydroxydecanoyl-CoA. (S)-Hydroxydecanoyl-CoA <=> trans-Dec-2-enoyl-CoA + H2O (R04744, EC 4.2.1.17). Catalysed by enoyl-CoA hydratase: ECHS1; enoyl-CoA hydratase / 3-hydroxyacyl-CoA dehydrogenase / 3,2-trans-enoyl-CoA isomerase: EHHADH; enoyl-CoA hydratase / long-chain 3-hydroxyacyl-CoA dehydrogenase: HADHA.
15) (S)-Hydroxydecanoyl-CoA <=> 3-Oxodecanoyl-CoA. (S)-Hydroxydecanoyl-CoA + NAD+ <=> 3-Oxodecanoyl-CoA + NADH + H+ (R04743, EC 1.1.1.211, 1.1.1.35). Catalysed by 3-hydroxyacyl-CoA dehydrogenase: HADH; enoyl-CoA hydratase / 3-hydroxyacyl-CoA dehydrogenase / 3,2-trans-enoyl-CoA isomerase: EHHADH; enoyl-CoA hydratase / long-chain 3-hydroxyacyl-CoA dehydrogenase: HADHA.
16) 3-Oxodecanoyl-CoA <=> Octanoyl-CoA + Acetyl-CoA. Octanoyl-CoA + Acetyl-CoA <=> CoA + 3-Oxodecanoyl-CoA (R03778, EC 2.3.1.16). Catalysed by acetyl-CoA acyltransferase 2: 142075073, 142076065; acetyl-CoA acyltransferase: HADHB; acetyl-CoA acyltransferase 1: ACAA1.
17) Octanoyl-CoA => trans-Oct-2-enoyl-CoA. Octanoyl-CoA + FAD <=> trans-Oct-2-enoyl-CoA + FADH2 (R03777, EC 1.3.3.6, 1.3.8.7, 1.3.8.8). Catalysed by acyl-CoA oxidase: ACOX3, ACOX1; acyl-CoA dehydrogenase: 142076356, ACADM; long-chain-acyl-CoA dehydrogenase: ACADL.
18) trans-Oct-2-enoyl-CoA <=> (S)-3-Hydroxyoctanoyl-CoA. (S)-3-Hydroxyoctanoyl-CoA <=> trans-Oct-2-enoyl-CoA + H2O (R04746, EC 4.2.1.17). Catalysed by enoyl-CoA hydratase: ECHS1; enoyl-CoA hydratase / 3-hydroxyacyl-CoA dehydrogenase / 3,2-trans-enoyl-CoA isomerase: EHHADH; enoyl-CoA hydratase / long-chain 3-hydroxyacyl-CoA dehydrogenase: HADHA.
19) (S)-3-Hydroxyoctanoyl-CoA <=> 3-Oxooctanoyl-CoA. (S)-3-Hydroxyoctanoyl-CoA + NAD+ <=> 3-Oxooctanoyl-CoA + NADH + H+ (R04745, EC 1.1.1.211, 1.1.1.35). Catalysed by 3-hydroxyacyl-CoA dehydrogenase: HADH; enoyl-CoA hydratase / 3-hydroxyacyl-CoA dehydrogenase / 3,2-trans-enoyl-CoA isomerase: EHHADH; enoyl-CoA hydratase / long-chain 3-hydroxyacyl-CoA dehydrogenase: HADHA.
20) 3-Oxooctanoyl-CoA <=> Hexanoyl-CoA + Acetyl-CoA. Hexanoyl-CoA + Acetyl-CoA <=> CoA + 3-Oxooctanoyl-CoA (R04747, EC 2.3.1.16). Catalysed by acetyl-CoA acyltransferase 2: 142075073, 142076065; acetyl-CoA acyltransferase: HADHB; acetyl-CoA acyltransferase 1: ACAA1.
21) Hexanoyl-CoA => trans-Hex-2-enoyl-CoA. Hexanoyl-CoA + FAD <=> trans-Hex-2-enoyl-CoA + FADH2 (R04751, EC 1.3.3.6, 1.3.8.1, 1.3.8.5, 1.3.8.7, 1.3.8.8). Catalysed by acyl-CoA oxidase: ACOX3, ACOX1; butyryl-CoA dehydrogenase: ACADS (142090071); acyl-CoA dehydrogenase: 142076356, ACADM; long-chain-acyl-CoA dehydrogenase: ACADL; short-chain 2-methylacyl-CoA dehydrogenase: ACADSB (142084467).
22) trans-Hex-2-enoyl-CoA <=> (S)-Hydroxyhexanoyl-CoA. (S)-Hydroxyhexanoyl-CoA <=> trans-Hex-2-enoyl-CoA + H2O (R04749, EC 4.2.1.17). Catalysed by enoyl-CoA hydratase: ECHS1; enoyl-CoA hydratase / 3-hydroxyacyl-CoA dehydrogenase / 3,2-trans-enoyl-CoA isomerase: EHHADH; enoyl-CoA hydratase / long-chain 3-hydroxyacyl-CoA dehydrogenase: HADHA.
23) (S)-Hydroxyhexanoyl-CoA <=> 3-Oxohexanoyl-CoA. (S)-Hydroxyhexanoyl-CoA + NAD+ <=> 3-Oxohexanoyl-CoA + NADH + H+ (R04748, EC 1.1.1.211, 1.1.1.35). Catalysed by 3-hydroxyacyl-CoA dehydrogenase: HADH; enoyl-CoA hydratase / 3-hydroxyacyl-CoA dehydrogenase / 3,2-trans-enoyl-CoA isomerase: EHHADH; enoyl-CoA hydratase / long-chain 3-hydroxyacyl-CoA dehydrogenase: HADHA.
24) 3-Oxohexanoyl-CoA <=> Butanoyl-CoA + Acetyl-CoA. Acetyl-CoA + Butanoyl-CoA <=> CoA + 3-Oxohexanoyl-CoA (R01177, EC 2.3.1.16, 2.3.1.9). Catalysed by acetyl-CoA C-acetyltransferase: ACAT1 (142077829), ACAT2 (142080580); acetyl-CoA acyltransferase 2: 142075073, 142076065; acetyl-CoA acyltransferase: HADHB; acetyl-CoA acyltransferase 1: ACAA1.

The pathway described above: Fatty acid metabolism - Calonectris borealis (Cory's shearwater)
KEGG pathway cbor01212
Class: Pathway map
